Valine, leucine and isoleucine degradation in Gardnerella vaginalis
Subsystem of 2702.442 (emmamglass/bacterialvaginosis_interactions), a genome-scale metabolic model of Gardnerella vaginalis. It holds 4 reactions and 3 genes.
The model file names no subsystems; reactions are grouped by the subsystem or pathway that their identifiers have in BiGG, VMH, KEGG or MetaCyc, so a group may be only a fragment of its pathway.
The model names genes by KEGG entries, such as gvg:HMPREF0421_20722. These are probably homologs, not this organism's own genes.

- L-Valine + 2-Oxoglutarate ⇌ 3-Methyl-2-oxobutanoate + L-Glutamate in the cytosol. Valine Transaminase (EC 2.6.1.42, 2.6.1.6), encoded by gvg:HMPREF0421_20722.
- L-Isoleucine + 2-Oxoglutarate ⇌ 3MOP + L-Glutamate in the cytosol. Isoleucine Transaminase (EC 2.6.1.42), encoded by gvg:HMPREF0421_20722.
- L-Leucine + 2-Oxoglutarate ⇌ 4MOP + L-Glutamate in the cytosol. BRANCHED-CHAINAMINOTRANSFERLEU-RXN (EC 2.6.1.42, 2.6.1.6, 2.6.1.67), encoded by gvg:HMPREF0421_20722.
- Propionyl-CoA + H2CO3 + ATP → D-methylmalonyl-CoA + ADP + Phosphate + H+ in the cytosol. Propionyl-Coa Carboxylase (EC 6.4.1.3), encoded by gvh:HMPREF9231_0304 or gvg:HMPREF0421_21230.

Genes: gvg:HMPREF0421_20722, gvh:HMPREF9231_0304, gvg:HMPREF0421_21230